A KEGG organism pathway
Organism: Candidatus Nitrosopumilus sp. SW (Prokaryotes > Archaea > Nitrososphaerota > Nitrosopumilus)
The steps and any description are KEGG's general ones. This genome's genes are matched to them by orthology.

[Reactions]
* 2-Hydroxymuconate <=> gamma-Oxalocrotonate (R03966, EC 5.3.2.6). Catalysed by 4-oxalocrotonate tautomerase: Nisw_05715.
* Acetoacetyl-CoA => Acetyl-CoA. 2 Acetyl-CoA <=> CoA + Acetoacetyl-CoA (R00238, EC 2.3.1.9). Catalysed by acetyl-CoA C-acetyltransferase: Nisw_00545, Nisw_05730.

Name of this pathway: Benzoate degradation - Candidatus Nitrosopumilus sp. SW
KEGG pathway niw00362
Class: Metabolism > Xenobiotics biodegradation and metabolism
